One subsystem of agita_genomic (mishakula-group/Dechloromonas_agitata_GSM), a genome-scale metabolic model of an organism or community that the file does not name: 66 reactions and 7 genes.

1. Butanoate:CoA ligase (AMP-forming), EC 6.2.1.3
   ATP-c0 + CoA-c0 + Butyrate => PPi-c0 + H+-c0 + AMP-c0 + Butyryl-CoA-c0  (cytosol)
   Genes: NZ_KI912532_1_2278586_2280244 or NZ_KI912532_1_615450_613840
   KEGG R01176; MetaNetX MNXR106852

2. fatty-acid--CoA ligase (Iso-C16:1), EC 6.2.1.3
   ATP-c0 + CoA-c0 + Fatty acid (Iso-C16-c0 <=> PPi-c0 + H+-c0 + AMP-c0 + Iso-C16:1 CoA  (cytosol)
   Genes: NZ_KI912532_1_2278586_2280244 or NZ_KI912532_1_615450_613840

3. fatty-acid--CoA ligase (anteiso-C17:1), EC 6.2.1.3
   ATP-c0 + CoA-c0 + Fatty acid (Anteiso-C17-c0 <=> PPi-c0 + H+-c0 + AMP-c0 + Anteiso-C17:1 CoA  (cytosol)
   Genes: NZ_KI912532_1_2278586_2280244 or NZ_KI912532_1_615450_613840

4. fatty-acid--CoA ligase (Iso-C17:1), EC 6.2.1.3
   ATP-c0 + CoA-c0 + Fatty acid (Iso-C17-c0 <=> PPi-c0 + H+-c0 + AMP-c0 + Iso-C17:1 CoA  (cytosol)
   Genes: NZ_KI912532_1_2278586_2280244 or NZ_KI912532_1_615450_613840

5. 2,5-dioxopentanoate:NADP+ 5-oxidoreductase, EC 1.2.1.26
   H2O-c0 + NADP-c0 + 2,5-Dioxopentanoate <=> 2 H+-c0 + 2-Oxoglutarate-c0 + NADPH-c0  (cytosol)
   Genes: NZ_KI912532_1_1338042_1336603 or NZ_KI912532_1_1972421_1970919
   KEGG R00264; MetaNetX MNXR106443

6. ethanol:NAD+ oxidoreductase, EC 1.1.1.1
   NAD-c0 + Ethanol-c0 <=> H+-c0 + NADH-c0 + Acetaldehyde-c0  (cytosol)
   Genes: NZ_KI912532_1_1578478_1579611
   KEGG R00754; MetaNetX MNXR95725

7. Acetaldehyde:NAD+ oxidoreductase, EC 1.2.1.5
   H2O-c0 + NAD-c0 + Acetaldehyde-c0 => 2 H+-c0 + NADH-c0 + Acetate-c0  (cytosol)
   Genes: NZ_KI912532_1_1338042_1336603 or NZ_KI912532_1_1972421_1970919
   KEGG R00710; MetaNetX MNXR95749

8. 3-aminopropanal:NAD+ oxidoreductase, EC 1.2.1.5
   2 H+-c0 + NADH-c0 + beta-Alanine-c0 <=> H2O-c0 + NAD-c0 + 3-Aminopropanal-c0  (cytosol)
   Genes: NZ_KI912532_1_1338042_1336603 or NZ_KI912532_1_1972421_1970919
   KEGG R00904; MetaNetX MNXR95748

9. D-Glyceraldehyde:NAD+ oxidoreductase, EC 1.2.1.3, 1.1.1.70
   H2O-c0 + NAD-c0 + D-Glyceraldehyde-c0 => 2 H+-c0 + NADH-c0 + Glycerate-c0  (cytosol)
   Genes: NZ_KI912532_1_1338042_1336603 or NZ_KI912532_1_1972421_1970919
   KEGG R01752; MetaNetX MNXR100310

10. hexadecanoyl-CoA:NADP+ trans-2-oxidoreductase, EC 1.3.1.8
   H+-c0 + NADPH-c0 + (2E)-Hexadecenoyl-CoA-c0 => NADP-c0 + Palmitoyl-CoA-c0  (cytosol)
   Genes: NZ_KI912532_1_786535_787662
   KEGG R01278; MetaNetX MNXR95375

11. 4-Aminobutyraldehyde:NAD+ oxidoreductase, EC 1.2.1.3, 1.1.1.70
   H2O-c0 + NADP-c0 + 4-Aminobutanal-c0 => 2 H+-c0 + NADPH-c0 + GABA-c0  (cytosol)
   Genes: NZ_KI912532_1_1338042_1336603 or NZ_KI912532_1_1972421_1970919
   KEGG R01986; MetaNetX MNXR94991

12. retinol:NAD+ oxidoreductase, EC 1.1.1.1
   NAD-c0 + Retinol-c0 <=> H+-c0 + NADH-c0 + Retinal-c0  (cytosol)
   Genes: NZ_KI912532_1_1578478_1579611
   KEGG R02124; MetaNetX MNXR103439

13. Propane-1,3-diol:NAD+ 1-oxidoreductase, EC 1.1.1.202
   H+-c0 + NADH-c0 + Propanal-c0 <=> NAD-c0 + Optal-c0  (cytosol)
   Genes: NZ_KI912532_1_1578478_1579611
   KEGG R02377; MetaNetX MNXR95727

14. Glycerol:NAD+ oxidoreductase, EC 1.1.1.21, 1.1.1.139
   NAD-c0 + Glycerol-c0 => H+-c0 + NADH-c0 + D-Glyceraldehyde-c0  (cytosol)
   Genes: NZ_KI912532_1_1578478_1579611 or NZ_KI912532_1_2258826_2259962
   KEGG R01036; MetaNetX MNXR95709 Closed in the default model.

15. Phenylethylalcohol:NAD+ oxidoreductase, EC 1.1.1.1
   NAD-c0 + 2-phenylethanol-c0 <=> H+-c0 + NADH-c0 + alpha-Tolualdehyde-c0  (cytosol)
   Genes: NZ_KI912532_1_1578478_1579611
   KEGG R02611; MetaNetX MNXR95722

16. 2-Propyn-1-al:NAD+ oxidoreductase, EC 1.2.1.3, 1.1.1.70
   H2O-c0 + NAD-c0 + 2-Propyn-1-al <=> 2 H+-c0 + NADH-c0 + Propynoate  (cytosol)
   Genes: NZ_KI912532_1_1338042_1336603 or NZ_KI912532_1_1972421_1970919
   KEGG R02940; MetaNetX MNXR107839

17. 4-Trimethylammoniobutanal:NAD+ 1-oxidoreductase, EC 1.2.1.47
   H2O-c0 + NAD-c0 + 4-Trimethylammoniobutanal <=> 2 H+-c0 + NADH-c0 + gamma-butyrobetaine-c0  (cytosol)
   Genes: NZ_KI912532_1_1338042_1336603 or NZ_KI912532_1_1972421_1970919
   KEGG R03283; MetaNetX MNXR108074

18. 3,4-Dihydroxyphenylacetaldehyde:NAD+ oxidoreductase, EC 1.2.1.29
   H2O-c0 + NAD-c0 + Protocatechuatealdehyde-c0 <=> 2 H+-c0 + NADH-c0 + Homoprotocatechuate-c0  (cytosol)
   Genes: NZ_KI912532_1_1338042_1336603 or NZ_KI912532_1_1972421_1970919
   KEGG R03300; MetaNetX MNXR94831

19. trans-Oct-2-enoyl-CoA reductase, EC 1.3.1.8
   H+-c0 + NADPH-c0 + (2E)-Octenoyl-CoA-c0 => NADP-c0 + Octanoyl-CoA-c0  (cytosol)
   Genes: NZ_KI912532_1_786535_787662
   KEGG R03776; MetaNetX MNXR95371

20. trans-Dodec-2-enoyl-CoA reductase, EC 1.3.1.8
   H+-c0 + NADPH-c0 + (2E)-Dodecenoyl-CoA-c0 => NADP-c0 + Lauroyl-CoA-c0  (cytosol)
   Genes: NZ_KI912532_1_786535_787662
   KEGG R03856; MetaNetX MNXR95373

21. (S)-Methylmalonate semialdehyde:NAD+ oxidoreductase, EC 1.2.1.3, 1.1.1.70
   H2O-c0 + NAD-c0 + 3-Oxo-2-methylpropanoate-c0 <=> 2 H+-c0 + NADH-c0 + Methylmalonate-c0  (cytosol)
   Genes: NZ_KI912532_1_1338042_1336603 or NZ_KI912532_1_1972421_1970919

22. trans-Tetradec-2-enoyl-CoA reductase, EC 1.3.1.8
   H+-c0 + NADPH-c0 + (2E)-Tetradecenoyl-CoA-c0 => NADP-c0 + Myristoyl-CoA-c0  (cytosol)
   Genes: NZ_KI912532_1_786535_787662
   KEGG R03989; MetaNetX MNXR95374

23. Imidazole acetaldehyde:NAD+ oxidoreductase, EC 1.2.1.3, 1.1.1.70
   H2O-c0 + NAD-c0 + Imidazole acetaldehyde-c0 <=> 2 H+-c0 + NADH-c0 + 4-Imidazoleacetate-c0  (cytosol)
   Genes: NZ_KI912532_1_1338042_1336603 or NZ_KI912532_1_1972421_1970919
   KEGG R04065; MetaNetX MNXR95745

24. 4-Hydroxyphenylethanol:NAD+ oxidoreductase, EC 1.1.1.1
   NAD-c0 + Tyrosol <=> H+-c0 + NADH-c0 + 4-Hydroxyphenylacetaldehyde-c0  (cytosol)
   Genes: NZ_KI912532_1_1578478_1579611
   KEGG R04304; MetaNetX MNXR108795

25. 3alpha,7alpha-Dihydroxy-5beta-cholestan-26-al:NAD+ oxidoreductase, EC 1.2.1.3, 1.1.1.70
   H2O-c0 + NAD-c0 + 3alpha,7alpha-Dihydroxy-5beta-cholestan-26-al <=> 2 H+-c0 + NADH-c0 + 3alpha,7alpha-Dihydroxy-5beta-cholestanate  (cytosol)
   Genes: NZ_KI912532_1_1338042_1336603 or NZ_KI912532_1_1972421_1970919
   KEGG R04506; MetaNetX MNXR108934

26. trans-Dec-2-enoyl-CoA reductase, EC 1.3.1.8
   H+-c0 + NADPH-c0 + (2E)-Decenoyl-CoA-c0 => NADP-c0 + Decanoyl-CoA-c0  (cytosol)
   Genes: NZ_KI912532_1_786535_787662
   KEGG R04753; MetaNetX MNXR109094

27. rxn03282, EC 1.1.1.1
   NAD-c0 + 5beta-Cholestane-3alpha,7alpha,26-triol <=> H+-c0 + NADH-c0 + 3alpha,7alpha-Dihydroxy-5beta-cholestan-26-al  (cytosol)
   Genes: NZ_KI912532_1_1578478_1579611
   KEGG R04805; MetaNetX MNXR109129

28. 3,4-dihydroxyphenylethyleneglycol:NAD+ oxidoreductase, EC 1.1.1.1
   NAD-c0 + 3,4-Dihydroxyphenylethyleneglycol-c0 <=> H+-c0 + NADH-c0 + 3,4-Dihydroxymandelaldehyde-c0  (cytosol)
   Genes: NZ_KI912532_1_1578478_1579611
   KEGG R04880; MetaNetX MNXR94833

29. 3,4-Dihydroxymandelaldehyde:NAD+ oxidoreductase, EC 1.2.1.5
   H2O-c0 + NAD-c0 + 3,4-Dihydroxymandelaldehyde-c0 <=> 2 H+-c0 + NADH-c0 + Dihydroxymandelic acid  (cytosol)
   Genes: NZ_KI912532_1_1338042_1336603 or NZ_KI912532_1_1972421_1970919
   KEGG R04882; MetaNetX MNXR109188

30. 3-Methoxy-4-hydroxyphenylglycolaldehyde:NAD+ oxidoreductase, EC 1.2.1.5
   H2O-c0 + NAD-c0 + 3-Methoxy-4-hydroxyphenylglycolaldehyde <=> 2 H+-c0 + NADH-c0 + Vanillylmandelic acid  (cytosol)
   Genes: NZ_KI912532_1_1338042_1336603 or NZ_KI912532_1_1972421_1970919
   KEGG R04891; MetaNetX MNXR109196

31. 5-Hydroxyindoleacetaldehyde:NAD+ oxidoreductase, EC 1.2.1.3, 1.1.1.70
   H2O-c0 + NAD-c0 + 5-Hydroxyindoleacetaldehyde-c0 <=> 2 H+-c0 + NADH-c0 + 5-Hydroxyindoleacetate  (cytosol)
   Genes: NZ_KI912532_1_1338042_1336603 or NZ_KI912532_1_1972421_1970919
   KEGG R04903; MetaNetX MNXR109205

32. N4-Acetylaminobutanal:NAD+ oxidoreductase, EC 1.2.1.3, 1.1.1.70
   H2O-c0 + NAD-c0 + N4-Acetylaminobutanal-c0 <=> 2 H+-c0 + NADH-c0 + 4-Acetamidobutanoate-c0  (cytosol)
   Genes: NZ_KI912532_1_1338042_1336603 or NZ_KI912532_1_1972421_1970919
   KEGG R05050; MetaNetX MNXR101805

33. Chloroacetaldehyde:NAD+ oxidoreductase, EC 1.2.1.3, 1.1.1.70
   H2O-c0 + NAD-c0 + 2-Chloroethanal <=> 2 H+-c0 + NADH-c0 + Chloroacetic acid  (cytosol)
   Genes: NZ_KI912532_1_1338042_1336603 or NZ_KI912532_1_1972421_1970919
   KEGG R05286; MetaNetX MNXR109457

34. 3-Methylbutanol:NAD(P) oxidoreductase, EC 1.1.1.1
   NAD-c0 + Isoamyl alcohol-c0 <=> H+-c0 + NADH-c0 + 3-Methylbutanal-c0  (cytosol)
   Genes: NZ_KI912532_1_1578478_1579611
   MetaNetX MNXR95720

35. Aldehyde:NAD+ oxidoreductase, EC 1.2.1.3, 1.1.1.70
   H2O-c0 + NAD-c0 + Perillaldehyde <=> 2 H+-c0 + NADH-c0 + Perillic acid  (cytosol)
   Genes: NZ_KI912532_1_1338042_1336603 or NZ_KI912532_1_1972421_1970919
   KEGG R06366; MetaNetX MNXR110183

36. 1-hydroxymethylnaphthalene:NAD+ oxidoreductase, EC 1.1.1.1
   NAD-c0 + 1-Naphthalenemethanol <=> H+-c0 + NADH-c0 + 1-Naphthaldehyde  (cytosol)
   Genes: NZ_KI912532_1_1578478_1579611
   KEGG R06917; MetaNetX MNXR110642

37. (2-naphthyl)methanol:NAD+ oxidoreductase, EC 1.1.1.1
   NAD-c0 + (2-Naphthyl)methanol <=> H+-c0 + NADH-c0 + 2-Naphthaldehyde  (cytosol)
   Genes: NZ_KI912532_1_1578478_1579611
   KEGG R06927; MetaNetX MNXR110652

38. trans-Hex-2-enoyl-CoA reductase, EC 1.3.1.8
   H+-c0 + NADPH-c0 + (2E)-Hexenoyl-CoA-c0 => NADP-c0 + Hexanoyl-CoA  (cytosol)
   Genes: NZ_KI912532_1_786535_787662
   KEGG R06985; MetaNetX MNXR110699

39. 1-octanal dehydrogenase (NAD+), EC 1.2.1.3, 1.1.1.70
   H2O-c0 + NAD-c0 + octanal-c0 <=> 2 H+-c0 + NADH-c0 + octanoate-c0  (cytosol)
   Genes: NZ_KI912532_1_1338042_1336603 or NZ_KI912532_1_1972421_1970919
   MetaNetX MNXR95760

40. alcophosphamide:NAD+ oxidoreductase, EC 1.1.1.1
   H+-c0 + NADH-c0 + Aldophosphamide <=> NAD-c0 + Alcophosphamide  (cytosol)
   Genes: NZ_KI912532_1_1578478_1579611
   KEGG R08281; MetaNetX MNXR111836

41. 4-aminobutanal:NAD+ 1-oxidoreductase, EC 1.2.1.3, 1.1.1.70
   H2O-c0 + NAD-c0 + 4-Aminobutanal-c0 => 2 H+-c0 + NADH-c0 + GABA-c0  (cytosol)
   Genes: NZ_KI912532_1_1338042_1336603 or NZ_KI912532_1_1972421_1970919
   KEGG R02549; MetaNetX MNXR95191

42. 2-phenyl-1,3-propanediol monocarbamate:NAD+ oxidoreductase, EC 1.1.1.1
   NAD-c0 + 2-Phenyl-1,3-propanediol monocarbamate <=> H+-c0 + NADH-c0 + 3-Carbamoyl-2-phenylpropionaldehyde  (cytosol)
   Genes: NZ_KI912532_1_1578478_1579611
   KEGG R08306; MetaNetX MNXR111858

43. 4-hydroxy-5-phenyltetrahydro-1,3-oxazin-2-one:NAD+ oxidoreductase, EC 1.1.1.1
   NAD-c0 + 4-Hydroxy-5-phenyltetrahydro-1,3-oxazin-2-one <=> H+-c0 + NADH-c0 + 5-Phenyl-1,3-oxazinane-2,4-dione  (cytosol)
   Genes: NZ_KI912532_1_1578478_1579611
   KEGG R08310; MetaNetX MNXR111862

44. trans-3-Chloro-2-propene-1-ol:NAD+ oxidoreductase, EC 1.1.1.1
   NAD-c0 + trans-3-Chloro-2-propene-1-ol <=> H+-c0 + NADH-c0 + 3-Chloroallyl aldehyde  (cytosol)
   Genes: NZ_KI912532_1_1578478_1579611
   KEGG R05233; MetaNetX MNXR109409

45. cis-3-Chloro-2-propene-1-ol:NAD+ oxidoreductase, EC 1.1.1.1
   NAD-c0 + cis-3-Chloro-2-propene-1-ol <=> H+-c0 + NADH-c0 + cis-3-Chloroallyl aldehyde  (cytosol)
   Genes: NZ_KI912532_1_1578478_1579611
   KEGG R05234; MetaNetX MNXR109410

46. fatty aldehyde dehydrogenase, EC 1.2.1.3, 1.1.1.70
   H2O-c0 + NAD-c0 + octanal-c0 <=> 2 H+-c0 + NADH-c0 + octanoate-c0  (cytosol)
   Genes: NZ_KI912532_1_1338042_1336603 or NZ_KI912532_1_1972421_1970919

47. 3-Butyn-1-al:NAD+ oxidoreductase, EC 1.2.1.3, 1.1.1.70
   H2O-c0 + NAD-c0 + 3-Butyn-1-al <=> 2 H+-c0 + NADH-c0 + 3-Butynoate  (cytosol)
   Genes: NZ_KI912532_1_1338042_1336603 or NZ_KI912532_1_1972421_1970919

48. octanoyl-CoA ligase, EC 6.2.1.3
   ATP-c0 + CoA-c0 + octanoate-c0 => PPi-c0 + H+-c0 + AMP-c0 + Octanoyl-CoA-c0  (cytosol)
   Genes: NZ_KI912532_1_2278586_2280244 or NZ_KI912532_1_615450_613840
   MetaNetX MNXR99205

49. Indole-3-acetaldehyde:NAD+ oxidoreductase, EC 1.2.1.3, 1.1.1.70
   H2O-c0 + NAD-c0 + Indoleacetaldehyde-c0 => 2 H+-c0 + NADH-c0 + Indoleacetate-c0  (cytosol)
   Genes: NZ_KI912532_1_1338042_1336603 or NZ_KI912532_1_1972421_1970919
   KEGG R02678; MetaNetX MNXR95744 Closed in the default model.

50. Palmitate:CoA ligase (AMP-forming), EC 6.2.1.3
   ATP-c0 + CoA-c0 + Palmitate-c0 => PPi-c0 + H+-c0 + AMP-c0 + Palmitoyl-CoA-c0  (cytosol)
   Genes: NZ_KI912532_1_2278586_2280244 or NZ_KI912532_1_615450_613840
   KEGG R01280; MetaNetX MNXR99153

51. FACOAL170(anteiso), EC 6.2.1.3
   ATP-c0 + CoA-c0 + fa12 => PPi-c0 + AMP-c0 + fa12coa  (cytosol)
   Genes: NZ_KI912532_1_2278586_2280244 or NZ_KI912532_1_615450_613840

52. FACOAL170(ISO), EC 6.2.1.3
   ATP-c0 + CoA-c0 + fa11 => PPi-c0 + AMP-c0 + fa11coa  (cytosol)
   Genes: NZ_KI912532_1_2278586_2280244 or NZ_KI912532_1_615450_613840

53. acyl-coenzyme A ligase, EC 6.2.1.3
   ATP-c0 + CoA-c0 + Myristic acid => PPi-c0 + H+-c0 + AMP-c0 + Myristoyl-CoA-c0  (cytosol)
   Genes: NZ_KI912532_1_2278586_2280244 or NZ_KI912532_1_615450_613840

54. fatty-acid-CoA ligase (decanoate transport via vectoral Co-A coupling), EC 6.2.1.3
   ATP-c0 [cytosol] + CoA-c0 [cytosol] + H+-e0 [extracellular] + Decanoate [extracellular] => PPi-c0 [cytosol] + 2 H+-c0 [cytosol] + AMP-c0 [cytosol] + Decanoyl-CoA-c0 [cytosol]
   Genes: NZ_KI912532_1_2278586_2280244 or NZ_KI912532_1_615450_613840

55. fatty-acid-CoA ligase (dodecanoate transport via vectoral Co-A coupling), EC 6.2.1.3
   ATP-c0 [cytosol] + CoA-c0 [cytosol] + H+-e0 [extracellular] + ddca [extracellular] => PPi-c0 [cytosol] + 2 H+-c0 [cytosol] + AMP-c0 [cytosol] + Lauroyl-CoA-c0 [cytosol]
   Genes: NZ_KI912532_1_2278586_2280244 or NZ_KI912532_1_615450_613840

56. fatty-acid-CoA ligase (tetradecanoate transport via vectoral Co-A coupling), EC 6.2.1.3
   ATP-c0 [cytosol] + CoA-c0 [cytosol] + H+-e0 [extracellular] + Myristic acid [extracellular] => PPi-c0 [cytosol] + 2 H+-c0 [cytosol] + AMP-c0 [cytosol] + Myristoyl-CoA-c0 [cytosol]
   Genes: NZ_KI912532_1_2278586_2280244 or NZ_KI912532_1_615450_613840

57. fatty-acid-CoA ligase (tetradecenoate transport via vectoral Co-A coupling), EC 6.2.1.3
   ATP-c0 [cytosol] + CoA-c0 [cytosol] + H+-e0 [extracellular] + tetradecenoate [extracellular] => PPi-c0 [cytosol] + H+-c0 [cytosol] + AMP-c0 [cytosol] + Tetradecenoyl-CoA [cytosol]
   Genes: NZ_KI912532_1_2278586_2280244 or NZ_KI912532_1_615450_613840

58. fatty-acid-CoA ligase (hexadecanoate transport via vectoral Co-A coupling), EC 6.2.1.3
   ATP-c0 [cytosol] + CoA-c0 [cytosol] + H+-e0 [extracellular] + Palmitate-e0 [extracellular] => PPi-c0 [cytosol] + 2 H+-c0 [cytosol] + AMP-c0 [cytosol] + Palmitoyl-CoA-c0 [cytosol]
   Genes: NZ_KI912532_1_2278586_2280244 or NZ_KI912532_1_615450_613840

59. fatty-acid-CoA ligase (hexadecenoate transport via vectoral Co-A coupling), EC 6.2.1.3
   ATP-c0 [cytosol] + CoA-c0 [cytosol] + H+-e0 [extracellular] + hexadecenoate [extracellular] => PPi-c0 [cytosol] + H+-c0 [cytosol] + AMP-c0 [cytosol] + Hexadecenoyl-CoA [cytosol]
   Genes: NZ_KI912532_1_2278586_2280244 or NZ_KI912532_1_615450_613840

60. fatty-acid-CoA ligase (octadecanoate transport via vectoral Co-A coupling), EC 6.2.1.3
   ATP-c0 [cytosol] + CoA-c0 [cytosol] + H+-e0 [extracellular] + ocdca-e0 [extracellular] => PPi-c0 [cytosol] + 2 H+-c0 [cytosol] + AMP-c0 [cytosol] + strcoa-c0 [cytosol]
   Genes: NZ_KI912532_1_2278586_2280244 or NZ_KI912532_1_615450_613840

61. fatty-acid-CoA ligase (octadecenoate transport via vectoral Co-A coupling), EC 6.2.1.3
   ATP-c0 [cytosol] + CoA-c0 [cytosol] + H+-e0 [extracellular] + octadecenoate [extracellular] => PPi-c0 [cytosol] + H+-c0 [cytosol] + AMP-c0 [cytosol] + Octadecenoyl-CoA [cytosol]
   Genes: NZ_KI912532_1_2278586_2280244 or NZ_KI912532_1_615450_613840

62. fatty-acid-CoA ligase (hexanoate transport via vectoral Co-A coupling), EC 6.2.1.3
   ATP-c0 [cytosol] + CoA-c0 [cytosol] + H+-e0 [extracellular] + Hexanoate-e0 [extracellular] => PPi-c0 [cytosol] + 2 H+-c0 [cytosol] + AMP-c0 [cytosol] + Hexanoyl-CoA [cytosol]
   Genes: NZ_KI912532_1_2278586_2280244 or NZ_KI912532_1_615450_613840

63. fatty-acid-CoA ligase (octanoate transport via vectoral Co-A coupling), EC 6.2.1.3
   ATP-c0 [cytosol] + CoA-c0 [cytosol] + H+-e0 [extracellular] + octanoate-e0 [extracellular] => PPi-c0 [cytosol] + 2 H+-c0 [cytosol] + AMP-c0 [cytosol] + Octanoyl-CoA-c0 [cytosol]
   Genes: NZ_KI912532_1_2278586_2280244 or NZ_KI912532_1_615450_613840

64. acyl-coenzyme A ligase, EC 6.2.1.3
   ATP-c0 + CoA-c0 + ocdca-c0 => PPi-c0 + H+-c0 + AMP-c0 + strcoa-c0  (cytosol)
   Genes: NZ_KI912532_1_2278586_2280244 or NZ_KI912532_1_615450_613840
   MetaNetX MNXR99164

65. acyl-coenzyme A ligase, EC 6.2.1.3
   ATP-c0 + CoA-c0 + ddca => PPi-c0 + H+-c0 + AMP-c0 + Lauroyl-CoA-c0  (cytosol)
   Genes: NZ_KI912532_1_2278586_2280244 or NZ_KI912532_1_615450_613840
   MetaNetX MNXR120051

66. fatty-acid--CoA ligase (decanoate), peroxisomal, EC 6.2.1.3
   ATP-c0 + CoA-c0 + Decanoate => PPi-c0 + H+-c0 + AMP-c0 + Decanoyl-CoA-c0  (cytosol)
   Genes: NZ_KI912532_1_2278586_2280244 or NZ_KI912532_1_615450_613840
   MetaNetX MNXR118203

Genes: NZ_KI912532_1_1338042_1336603, NZ_KI912532_1_1972421_1970919, NZ_KI912532_1_1578478_1579611, NZ_KI912532_1_2258826_2259962, NZ_KI912532_1_2278586_2280244, NZ_KI912532_1_615450_613840, NZ_KI912532_1_786535_787662

Subsystem: phytol degradation